One subsystem of Path2Models BMID000000141262, a genome-scale metabolic model of Zymomonas mobilis subsp. mobilis (strain ATCC 31821 / ZM4 / CP4): 13 reactions and 7 genes.
The model assigns no subsystems; reactions are grouped by the KEGG pathway of their KEGG reaction, so a group may be only a fragment of its pathway. Arrows are two-way because the pipeline did not curate directions.

1. L-aspartate:oxygen oxidoreductase, EC 1.4.3.16
   H(+) + hydrogen peroxide + Iminoaspartate <-> dioxygen + L-aspartate(1-)  (intracellular)
   Genes: ZMO0144
   KEGG R00481

2. L-aspartate:NADP+ oxidoreductase (deaminating), EC 1.4.1.21
   H(+) + H(+) + Iminoaspartate + NADPH <-> L-aspartate(1-) + NADP(+)  (intracellular)
   Genes: ZMO0144
   KEGG R07407

3. L-aspartate:NAD+ oxidoreductase (deaminating), EC 1.4.1.21
   H(+) + H(+) + NADH(2-) + Iminoaspartate <-> L-aspartate(1-) + NAD(+)  (intracellular)
   Genes: ZMO0144
   KEGG R07410

4. deamido-NAD+:ammonia ligase (AMP-forming), EC 6.3.1.5, 6.3.5.1
   H(+) + diphosphate(3-) + AMP + NAD(+) <-> NH4(+) + ATP + deamido-NAD(2-)  (intracellular)
   Genes: ZMO0899
   KEGG R00189

5. ATP:nicotinamide-nucleotide adenylyltransferase, EC 2.7.7.1, 2.7.7.18
   H(+) + nicotinate beta-D-ribonucleotide + ATP <-> diphosphate(3-) + deamido-NAD(2-)  (intracellular)
   Genes: ZMO1662
   KEGG R03005

6. Deamido-NAD+:L-glutamine amido-ligase (AMP-forming), EC 6.3.1.5, 6.3.5.1
   H2O + ATP + deamido-NAD(2-) + L-glutamine zwitterion <-> H(+) + diphosphate(3-) + AMP + NAD(+) + L-glutamate  (intracellular)
   Genes: ZMO0899
   KEGG R00257

7. ATP:nicotinamide-nucleotide adenylyltransferase, EC 2.7.7.1, 2.7.7.18
   H(+) + ATP + beta-nicotinamide D-ribonucleotide <-> diphosphate(3-) + NAD(+)  (intracellular)
   Genes: ZMO1662
   KEGG R00137

8. ATP:NAD+ 2'-phosphotransferase, EC 2.7.1.23
   H(+) + NADP(+) + ADP <-> ATP + NAD(+)  (intracellular)
   Genes: ZMO1329
   KEGG R00104

9. NADPH:NAD+ oxidoreductase, EC 1.6.1.1, 1.6.1.2
   NADPH + NAD(+) <-> NADH(2-) + NADP(+)  (intracellular)
   Genes: ZMO1329
   KEGG R00112

10. Nicotinate-nucleotide:pyrophosphate phosphoribosyltransferase (carboxylating), EC 2.4.2.19
   2 H(+) + 5-phosphoribosyl diphosphate + quinolinate(2-) <-> diphosphate(3-) + CO(2) + nicotinate beta-D-ribonucleotide  (intracellular)
   Genes: ZMO1870
   KEGG R03348

11. Nicotinate D-ribonucleotide phosphohydrolase, EC 3.1.3.5
   nicotinate beta-D-ribonucleotide + H2O <-> beta-D-ribosylnicotinate + phosphate  (intracellular)
   Genes: ZMO0985
   KEGG R03346

12. glycerone phosphate:iminosuccinate alkyltransferase (cyclizing), EC 2.5.1.72
   Iminoaspartate + glycerone phosphate <-> 2 H2O + quinolinate(2-) + phosphate  (intracellular)
   Genes: ZMO1871
   KEGG R04292

13. Nicotinamide ribonucleotide phosphohydrolase, EC 3.1.3.5
   H2O + beta-nicotinamide D-ribonucleotide <-> beta-nicotinamide D-riboside + phosphate  (intracellular)
   Genes: ZMO0985
   KEGG R02323

Genes: ZMO0144, ZMO1871, ZMO1870, ZMO0985, ZMO1662, ZMO0899, ZMO1329

Subsystem: Nicotinate and nicotinamide metabolism